Ascorbate and aldarate metabolism in Haliscomenobacter hydrossis DSM 1100
Subsystem of KBase model GCF_000212735.1, a genome-scale metabolic model of Haliscomenobacter hydrossis DSM 1100. It holds 4 reactions and 3 genes.
The model file names no subsystems; reactions are grouped by the subsystem or pathway that their identifiers have in BiGG, VMH, KEGG or MetaCyc, so a group may be only a fragment of its pathway.

- L-Arabinonate → H2O + 2-Dehydro-3-deoxy-L-pentonate in the cytosol. L-Arabinonate hydro-lyase (EC 4.2.1.25), encoded by HALHY_RS03760.
- D-Glucarate → H2O + 2-Dehydro-3-deoxy-D-glucarate in the cytosol. D-glucarate hydro-lyase (EC 4.2.1.40), encoded by HALHY_RS11445.
- O2 + L-Inositol → H2O + H+ + Glucuronate in the cytosol. myo-Inositol:oxygen oxidoreductase (EC 1.13.99.1), encoded by HALHY_RS28025.
- D-Glucarate → H2O + 5-Dehydro-4-deoxy-D-glucarate in the cytosol. D-Glucarate hydro-lyase (EC 4.2.1.40), encoded by HALHY_RS11445.

Genes: HALHY_RS03760, HALHY_RS11445, HALHY_RS28025